One subsystem of AGORA2 Escherichia coli MP021017 5, a genome-scale metabolic model of Escherichia coli MP021017 5, version 2.01: 3 reactions and 3 genes.

- ATP + Dimethylallyl diphosphate + proton <-> Isopentenyladenosine-5-triphosphate + Diphosphate in the cytosol. 2-Isopentenyl-diphosphate:ATP delta2-isopentenyltransferase, encoded by WP_000764731.1 or ECMP0210175_RS17995.
- O-Acetyl-L-serine + trans-Zeatin <-> Acetate + proton + Lupinate in the cytosol. O-Acetyl-L-serine acetate-lyase (adding N6-substituted adenine), encoded by WP_001687588.1.
- ADP + Dimethylallyl diphosphate + proton <-> Isopnetenyladenosine-5-diphosphate + Diphosphate in the cytosol. 2-Isopentenyl-diphosphate:ADP delta2-isopentenyltransferase, encoded by WP_000764731.1 or ECMP0210175_RS17995.

Subsystem: Zeatin biosynthesis